Ubiquinone and other terpenoid-quinone biosynthesis in Saccharomyces cerevisiae S288C
Subsystem of Model Exported from COBRA Toolbox (hongzhonglu/yeast_GEM_multi_omics_analysis), a genome-scale metabolic model of Saccharomyces cerevisiae S288C. It holds 4 reactions and 1 gene.

1. 4-hydroxybenzoate formation
   4-hydroxybenzoyl-CoA + H2O => 4-hydroxybenzoate + CoA + H+  (cytoplasm)

2. geranylgeranyltranstransferase
   geranylgeranyl diphosphate + isopentenyl diphosphate => diphosphate + pentaprenyl diphosphate  (cytoplasm)

3. chorismate pyruvate lyase
   chorismate => 4-hydroxybenzoate + pyruvate  (cytoplasm)

4. NADPH2:quinone oxidoreductase
   H+ + NADPH + 2 quinone <=> NADP(+) + 2 1,4-benzosemiquinone  (cytoplasm)
   Genes: ZTA1 [YBR046C]
   Note: added after new annotation (PR #142)